One subsystem of AGORA2 Escherichia coli ThroopD, a genome-scale metabolic model of Escherichia coli ThroopD, version 2.01: 17 reactions and 16 genes.

reaction | equation | compartment | EC | gene rule | PMID
D-Fructose 1-Phosphate D-Glyceraldehyde-3-Phosphate-Lyase | D-Fructose 1-phosphate <=> Dihydroxyacetone phosphate + D-Glyceraldehyde | cytosol | 4.1.2.13 | ECTHROOPD_RS18580 | -
L-fuculose 1-phosphate aldolase | L-Fuculose 1-phosphate <=> Dihydroxyacetone phosphate + (S)-lactaldehyde | cytosol | 4.1.2.17 | ECTHROOPD_RS17755 | -
Rhamnulose-1-phosphate aldolase | L-Rhamnulose 1-phosphate <=> Dihydroxyacetone phosphate + (S)-lactaldehyde | cytosol | 4.1.2.19 | ECTHROOPD_RS23890 | -
L-fuculokinase | ATP + L-fuculose => ADP + L-Fuculose 1-phosphate + H+ | cytosol | 2.7.1.51 | ECTHROOPD_RS17770 | -
Hexokinase (D-Mannose:ATP) | ATP + D-Mannose => ADP + H+ + D-Mannose 6-phosphate | cytosol | 2.7.1.1, 2.7.1.7 | - | -
Mannose-6-Phosphate Isomerase | D-Mannose 6-phosphate <=> D-Fructose 6-phosphate | cytosol | 5.3.1.8 | ECTHROOPD_RS12525 or ECTHROOPD_RS09665 | -
mannitol-1-phosphate 5-dehydrogenase | D-Mannitol 1-phosphate + NAD+ <=> D-Fructose 6-phosphate + H+ + NADH | cytosol | 1.1.1.17 | ECTHROOPD_RS22290 | -
sorbitol-6-phosphate dehydrogenase | NAD+ + D-Sorbitol 6-phosphate <=> D-Fructose 6-phosphate + H+ + NADH | cytosol | 1.1.1.140 | ECTHROOPD_RS24875 or ECTHROOPD_RS17235 | -
Phosphomannomutase | D-Mannose 1-phosphate <=> D-Mannose 6-phosphate | cytosol | 5.4.2.8 | ECTHROOPD_RS12520 | -
Mannose-1-Phosphate Guanylyltransferase (GDP) | GDP + H+ + D-Mannose 1-phosphate => GDP-alpha-D-mannose(2-) + phosphate | cytosol | 2.7.7.22 | ECTHROOPD_RS12525 | -
GDP-D-Mannose Dehydratase | GDP-alpha-D-mannose(2-) => GDP-4-dehydro-6-deoxy-alpha-D-mannose(2-) + H2O | cytosol | 4.2.1.47 | ECTHROOPD_RS12545 | -
GDP-L-Fucose Synthase | GDP-4-dehydro-6-deoxy-alpha-D-mannose(2-) + H+ + NADPH => GDP-L-fucose(2-) + NADP+ | cytosol | 1.1.1.271 | ECTHROOPD_RS12540 | -
Alpha-galactosidase (EC 3.2.1.22) | H2O + mannotriose (beta-1,4) <=> D-Galactose + Melibiose | cytosol | 3.2.1.22 | ECTHROOPD_RS25440 | -
L-rhamnose isomerase | L-Rhamnose <=> L-Rhamnulose | cytosol | 5.3.1.14 | ECTHROOPD_RS23895 | -
rhamnulokinase | ATP + L-Rhamnulose => ADP + H+ + L-Rhamnulose 1-phosphate | cytosol | 2.7.1.5 | ECTHROOPD_RS23900 | -
xylose isomerase | D-glucose <=> D-Fructose | cytosol | 5.3.1.5 | ECTHROOPD_RS22085 | -
Hexokinase (D-Fructose:ATP) | ATP + D-Fructose => ADP + D-Fructose 6-phosphate + H+ | cytosol | 2.7.1.1, 2.7.1.4 | - | -

Subsystem: Fructose and mannose metabolism